Styrene degradation - Helicobacter pylori Puno135
KEGG pathway heu00643
Organism: Helicobacter pylori Puno135 (Prokaryotes > Bacteria > Campylobacterota > Helicobacter)
Projected from a reference pathway through KEGG orthologs, so not all of it need apply to this organism.
Class: Metabolism > Xenobiotics biodegradation and metabolism

## Reactions
  Acrylamide => Acrylic acid. Acrylic acid + Ammonia <=> Acrylamide + H2O (R05551, EC 3.5.1.4). Catalysed by amidase: amiE (HPPN135_01515).
  2-Phenylacetamide => Phenylacetic acid. 2-Phenylacetamide + H2O <=> Phenylacetic acid + Ammonia (R02540, EC 3.5.1.4). Catalysed by amidase: amiE.
